Cofactor and Prosthetic Group Biosynthesis in Tritonibacter mobilis F1926
Subsystem of KBase model GCF_000376545.2, a genome-scale metabolic model of Tritonibacter mobilis F1926. It holds 5 reactions and 9 genes.
The model file names no subsystems; reactions are grouped by the subsystem or pathway that their identifiers have in BiGG, VMH, KEGG or MetaCyc, so a group may be only a fragment of its pathway.

- S-Adenosyl-L-methionine + S + Dethiobiotin -> L-Methionine + H+ + BIOT + 5'-Deoxyadenosine in the cytosol. Biotin synthase (EC 2.8.1.6), encoded by bioB [K529_RS03600].
- NADH + H+ + 2-C-methyl-D-erythritol2-4-cyclodiphosphate -> H2O + NAD + 1-Hydroxy-2-methyl-2-butenyl 4-diphosphate in the cytosol. 2C-methyl-D-erythritol 2,4 cyclodiphosphate dehydratase, encoded by ispG [K529_RS09105].
- S-Adenosyl-L-methionine + 2-Demethylmenaquinone 8 -> S-Adenosyl-homocysteine + H+ + Menaquinone 8 in the cytosol. S-adenosylmethione:2-demethylmenaquinone methyltransferase, encoded by K529_RS09430 and K529_RS01090.
- S-Adenosyl-L-methionine + 2 H+ + Cobalt-precorrin 2 <-> S-Adenosyl-homocysteine + Cobalt-precorrin 3 in the cytosol. Cobalt-precorrin-2 C(20)-methyltransferase (EC 2.1.1.151), encoded by K529_RS02795.
- ATP + L-Tyrosine + L-Cysteine + 1-deoxy-D-xylulose5-phosphate -> H2O + CO2 + PPi + AMP + L-Alanine + 2 H+ + 4-Methyl-5--2-phosphoethyl-thiazole + 4-Hydroxy-benzylalcohol in the cytosol. thiazole phosphate synthesis, encoded by thiS [K529_RS15865] and K529_RS07165 and K529_RS15870 and K529_RS03370.